Fatty acid synthesis in Staphylococcus epidermidis NIH05001
Subsystem of AGORA2 Staphylococcus epidermidis NIH05001, a genome-scale metabolic model of Staphylococcus epidermidis NIH05001, version 2.01. It holds 120 reactions and 15 genes.

reaction | equation | compartment | EC | gene rule | PMID
3OAS2M3: 2-methylpropionyl-ACPmalonyl-[acyl-carrier-protein] C-acyltransferase (decarboxylating) | 2-methylpropionyl-ACP,isobutyryl-ACP + H+ + Malonyl-[acyl-carrier protein] -> 4-methyl-3-oxo-pentanoyl-ACP + acyl carrier protein + CO2 | cytosol | 2.3.1.41 | HMPREF9973_RS00740 and HMPREF9973_RS00735 | -
3OAR4M5: 4-methyl-3-oxo-pentanoyl-ACPNADP+ oxidoreductase | 4-methyl-3-oxo-pentanoyl-ACP + H+ + NADPH <-> 4-methyl-3-hydroxy-pentanoyl-ACP + NADP+ | cytosol | 1.1.1.100 | HMPREF9973_RS01820 or HMPREF9973_RS11305 | -
3OAS3M4: 3-methylbutanoyl-ACPmalonyl-[acyl-carrier-protein] C-acyltransferase (decarboxylating) | 3-methylbutanoyl-ACP,isovaleryl-ACP + H+ + Malonyl-[acyl-carrier protein] -> 5-methyl-3-oxo-hexanoyl-ACP + acyl carrier protein + CO2 | cytosol | 2.3.1.41 | HMPREF9973_RS00735 and HMPREF9973_RS00740 | -
3OAR5M6: 5-methyl-3-oxo-hexanoyl-ACPNADP+ oxidoreductase | 5-methyl-3-oxo-hexanoyl-ACP + H+ + NADPH <-> 5-methyl-3-hydroxy-hexanoyl-ACP + NADP+ | cytosol | 1.1.1.100 | HMPREF9973_RS11305 or HMPREF9973_RS01820 | -
3HAD5M6: 5-methyl-3-hydroxy-hexanoyl-ACP hydro-lyase | 5-methyl-3-hydroxy-hexanoyl-ACP -> 5-methyl-trans-hex-2-enoyl-ACP + H2O | cytosol | 4.2.1.59 | - | -
EAR5M6x: 5-methyl-trans-hex-2-enoyl-ACPNAD+ oxidoreductase (A-specific) | 5-methyl-trans-hex-2-enoyl-ACP + H+ + NADH -> 5-methyl-hexanoyl-ACP + NAD+ | cytosol | 1.3.1.9 | HMPREF9973_RS04030 | -
3OAS5M6: 5-methyl-hexanoyl-ACPmalonyl-[acyl-carrier-protein] C-acyltransferase (decarboxylating) | 5-methyl-hexanoyl-ACP + H+ + Malonyl-[acyl-carrier protein] -> 7-methyl-3-oxo-octanoyl-ACP + acyl carrier protein + CO2 | cytosol | 2.3.1.41 | HMPREF9973_RS00740 and HMPREF9973_RS00735 | -
3OAR7M8: 7-methyl-3-oxo-octanoyl-ACPNADP+ oxidoreductase | 7-methyl-3-oxo-octanoyl-ACP + H+ + NADPH <-> 7-methyl-3-hydroxy-octanoyl-ACP + NADP+ | cytosol | 1.1.1.100 | HMPREF9973_RS01820 or HMPREF9973_RS11305 | -
3HAD7M8: 7-methyl-3-hydroxy-octanoyl-ACP hydro-lyase | 7-methyl-3-hydroxy-octanoyl-ACP -> 7-methyl-trans-oct-2-enoyl-ACP + H2O | cytosol | 4.2.1.59 | - | -
EAR7M8x: 7-methyl-trans-oct-2-enoyl-ACPNAD+ oxidoreductase (A-specific) | 7-methyl-trans-oct-2-enoyl-ACP + H+ + NADH -> 7-methyl-octanoyl-ACP + NAD+ | cytosol | 1.3.1.9 | HMPREF9973_RS04030 | -
3OAS7M8: 7-methyl-octanoyl-ACPmalonyl-[acyl-carrier-protein] C-acyltransferase (decarboxylating) | 7-methyl-octanoyl-ACP + H+ + Malonyl-[acyl-carrier protein] -> 9-methyl-3-oxo-decanoyl-ACP + acyl carrier protein + CO2 | cytosol | 2.3.1.41 | HMPREF9973_RS00735 and HMPREF9973_RS00740 | -
3OAR9M10: 9-methyl-3-oxo-decanoyl-ACPNADP+ oxidoreductase | 9-methyl-3-oxo-decanoyl-ACP + H+ + NADPH <-> 9-methyl-3-hydroxy-decanoyl-ACP + NADP+ | cytosol | 1.1.1.100 | HMPREF9973_RS11305 or HMPREF9973_RS01820 | -
3HAD9M10: 9-methyl-3-hydroxy-decanoyl-ACP hydro-lyase | 9-methyl-3-hydroxy-decanoyl-ACP -> 9-methyl-trans-dec-2-enoyl-ACP + H2O | cytosol | 4.2.1.59 | - | -
EAR9M10x: 9-methyl-trans-dec-2-enoyl-ACPNAD+ oxidoreductase (A-specific) | 9-methyl-trans-dec-2-enoyl-ACP + H+ + NADH -> 9-methyl-decanoyl-ACP + NAD+ | cytosol | 1.3.1.9 | HMPREF9973_RS04030 | -
3OAS9M10: 9-methyl-decanoyl-ACPmalonyl-[acyl-carrier-protein] C-acyltransferase (decarboxylating) | 9-methyl-decanoyl-ACP + H+ + Malonyl-[acyl-carrier protein] -> 11-methyl-3-oxo-dodecanoyl-ACP + acyl carrier protein + CO2 | cytosol | 2.3.1.41 | HMPREF9973_RS00740 and HMPREF9973_RS00735 | -
3OAR11M12: 11-methyl-3-oxo-dodecanoyl-ACPNADP+ oxidoreductase | 11-methyl-3-oxo-dodecanoyl-ACP + H+ + NADPH <-> 11-methyl-3-hydroxy-dodecanoyl-ACP + NADP+ | cytosol | 1.1.1.100 | HMPREF9973_RS11305 or HMPREF9973_RS01820 | -
3HAD11M12: 11-methyl-3-hydroxy-dodecanoyl-ACP hydro-lyase | 11-methyl-3-hydroxy-dodecanoyl-ACP -> 11-methyl-trans-dodec-2-enoyl-ACP + H2O | cytosol | 4.2.1.59 | - | -
EAR11M12x: 11-methyl-trans-dodec-2-enoyl-ACPNAD+ oxidoreductase (A-specific) | 11-methyl-trans-dodec-2-enoyl-ACP + H+ + NADH -> 11-methyl-dodecanoyl-ACP + NAD+ | cytosol | 1.3.1.9 | HMPREF9973_RS04030 | -
3OAS11M12: 11-methyl-dodecanoyl-ACPmalonyl-[acyl-carrier-protein] C-acyltransferase (decarboxylating) | 11-methyl-dodecanoyl-ACP + H+ + Malonyl-[acyl-carrier protein] -> 13-methyl-3-oxo-tetra-decanoyl-ACP + acyl carrier protein + CO2 | cytosol | 2.3.1.41 | HMPREF9973_RS00735 and HMPREF9973_RS00740 | -
3OAR13M14: 13-methyl-3-oxo-tetra-decanoyl-ACPNADP+ oxidoreductase | 13-methyl-3-oxo-tetra-decanoyl-ACP + H+ + NADPH <-> 13-methyl-3-hydroxy-tetra-decanoyl-ACP + NADP+ | cytosol | 1.1.1.100 | HMPREF9973_RS11305 or HMPREF9973_RS01820 | -
3HAD13M14: 13-methyl-3-hydroxy-tetra-decanoyl-ACP hydro-lyase | 13-methyl-3-hydroxy-tetra-decanoyl-ACP -> 13-methyl-trans-tetra-dec-2-enoyl-ACP + H2O | cytosol | 4.2.1.59 | - | -
EAR13M14x: 13-methyl-trans-tetra-dec-2-enoyl-ACPNAD+ oxidoreductase (A-specific) | 13-methyl-trans-tetra-dec-2-enoyl-ACP + H+ + NADH -> 13-methyl-tetra-decanoyl-ACP + NAD+ | cytosol | 1.3.1.9 | HMPREF9973_RS04030 | -
3OAS13M14: 13-methyl-tetra-decanoyl-ACPmalonyl-[acyl-carrier-protein] C-acyltransferase (decarboxylating) | 13-methyl-tetra-decanoyl-ACP + H+ + Malonyl-[acyl-carrier protein] -> 15-methyl-3-oxo-hexa-decanoyl-ACP + acyl carrier protein + CO2 | cytosol | 2.3.1.41 | HMPREF9973_RS00735 and HMPREF9973_RS00740 | -
3OAR15M16: 15-methyl-3-oxo-hexa-decanoyl-ACPNADP+ oxidoreductase | 15-methyl-3-oxo-hexa-decanoyl-ACP + H+ + NADPH <-> 15-methyl-3-hydroxy-hexa-decanoyl-ACP + NADP+ | cytosol | 1.1.1.100 | HMPREF9973_RS11305 or HMPREF9973_RS01820 | -
3HAD15M16: 15-methyl-3-hydroxy-hexa-decanoyl-ACP hydro-lyase | 15-methyl-3-hydroxy-hexa-decanoyl-ACP -> 15-methyl-trans-hexa-dec-2-enoyl-ACP + H2O | cytosol | 4.2.1.59 | - | -
EAR15M16x: 15-methyl-trans-hexa-dec-2-enoyl-ACPNAD+ oxidoreductase (A-specific) | 15-methyl-trans-hexa-dec-2-enoyl-ACP + H+ + NADH -> 15-methyl-hexa-decanoyl-ACP + NAD+ | cytosol | 1.3.1.9 | HMPREF9973_RS04030 | -
3OAS4M3O6: 4-methyl-3-oxo-hexanoyl-ACPmalonyl-[acyl-carrier-protein] C-acyltransferase (decarboxylating) | 2-methylbutanoyl-ACP,2-methylbutyryl-ACP + H+ + Malonyl-[acyl-carrier protein] -> 4-methyl-3-oxo-hexanoyl-ACP + acyl carrier protein + CO2 | cytosol | 2.3.1.41 | HMPREF9973_RS00740 and HMPREF9973_RS00735 | -
3OAR4M6: 4-methyl-3-oxo-hexanoyl-ACPNADP+ oxidoreductase | 4-methyl-3-oxo-hexanoyl-ACP + H+ + NADPH <-> 4-methyl-3-hydroxy-hexanoyl-ACP + NADP+ | cytosol | 1.1.1.100 | HMPREF9973_RS01820 or HMPREF9973_RS11305 | -
3HAD4M6: 4-methyl-3-hydroxy-hexanoyl-ACP hydro-lyase | 4-methyl-3-hydroxy-hexanoyl-ACP -> 4-methyl-trans-hex-2-enoyl-ACP + H2O | cytosol | 4.2.1.59 | - | -
EAR4M6x: 4-methyl-trans-hex-2-enoyl-ACPNAD+ oxidoreductase (A-specific) | 4-methyl-trans-hex-2-enoyl-ACP + H+ + NADH -> 4-methyl-hexanoyl-ACP + NAD+ | cytosol | 1.3.1.9 | HMPREF9973_RS04030 | -
3OAS4M6: 4-methyl-hexanoyl-ACPmalonyl-[acyl-carrier-protein] C-acyltransferase (decarboxylating) | 4-methyl-hexanoyl-ACP + H+ + Malonyl-[acyl-carrier protein] -> 6-methyl-3-oxo-octanoyl-ACP + acyl carrier protein + CO2 | cytosol | 2.3.1.41 | HMPREF9973_RS00740 and HMPREF9973_RS00735 | -
3OAR6M8: 6-methyl-3-oxo-octanoyl-ACPNADP+ oxidoreductase | 6-methyl-3-oxo-octanoyl-ACP + H+ + NADPH <-> 6-methyl-3-hydroxy-octanoyl-ACP + NADP+ | cytosol | 1.1.1.100 | HMPREF9973_RS01820 or HMPREF9973_RS11305 | -
3HAD6M8: 6-methyl-3-hydroxy-octanoyl-ACP hydro-lyase | 6-methyl-3-hydroxy-octanoyl-ACP -> 6-methyl-trans-oct-2-enoyl-ACP + H2O | cytosol | 4.2.1.59 | - | -
EAR6M8x: 6-methyl-trans-oct-2-enoyl-ACPNAD+ oxidoreductase (A-specific) | 6-methyl-trans-oct-2-enoyl-ACP + H+ + NADH -> 6-methyl-octanoyl-ACP + NAD+ | cytosol | 1.3.1.9 | HMPREF9973_RS04030 | -
3OAS6M8: 6-methyl-octanoyl-ACPmalonyl-[acyl-carrier-protein] C-acyltransferase (decarboxylating) | 6-methyl-octanoyl-ACP + H+ + Malonyl-[acyl-carrier protein] -> 8-methyl-3-oxo-decanoyl-ACP + acyl carrier protein + CO2 | cytosol | 2.3.1.41 | HMPREF9973_RS00735 and HMPREF9973_RS00740 | -
3OAR8M10: 8-methyl-3-oxo-decanoyl-ACPNADP+ oxidoreductase | 8-methyl-3-oxo-decanoyl-ACP + H+ + NADPH <-> 8-methyl-3-hydroxy-decanoyl-ACP + NADP+ | cytosol | 1.1.1.100 | HMPREF9973_RS01820 or HMPREF9973_RS11305 | -
3HAD8M10: 8-methyl-3-hydroxy-decanoyl-ACP hydro-lyase | 8-methyl-3-hydroxy-decanoyl-ACP -> 8-methyl-trans-dec-2-enoyl-ACP + H2O | cytosol | 4.2.1.59 | - | -
EAR8M10x: 8-methyl-trans-dec-2-enoyl-ACPNAD+ oxidoreductase (A-specific) | 8-methyl-trans-dec-2-enoyl-ACP + H+ + NADH -> 8-methyl-decanoyl-ACP + NAD+ | cytosol | 1.3.1.9 | HMPREF9973_RS04030 | -
3OAS8M10: 8-methyl-decanoyl-ACPmalonyl-[acyl-carrier-protein] C-acyltransferase (decarboxylating) | 8-methyl-decanoyl-ACP + H+ + Malonyl-[acyl-carrier protein] -> 10-methyl-3-oxo-dodecanoyl-ACP + acyl carrier protein + CO2 | cytosol | 2.3.1.41 | HMPREF9973_RS00735 and HMPREF9973_RS00740 | -
3OAR10M12: 10-methyl-3-oxo-dodecanoyl-ACPNADP+ oxidoreductase | 10-methyl-3-oxo-dodecanoyl-ACP + H+ + NADPH <-> 10-methyl-3-hydroxy-dodecanoyl-ACP + NADP+ | cytosol | 1.1.1.100 | HMPREF9973_RS11305 or HMPREF9973_RS01820 | -
3HAD10M12: 10-methyl-3-hydroxy-dodecanoyl-ACP hydro-lyase | 10-methyl-3-hydroxy-dodecanoyl-ACP -> 10-methyl-trans-dodec-2-enoyl-ACP + H2O | cytosol | 4.2.1.59 | - | -
EAR10M12x: 10-methyl-trans-dodec-2-enoyl-ACPNAD+ oxidoreductase (A-specific) | 10-methyl-trans-dodec-2-enoyl-ACP + H+ + NADH -> 10-methyl-dodecanoyl-ACP + NAD+ | cytosol | 1.3.1.9 | HMPREF9973_RS04030 | -
3OAS10M12: 10-methyl-dodecanoyl-ACPmalonyl-[acyl-carrier-protein] C-acyltransferase (decarboxylating) | 10-methyl-dodecanoyl-ACP + H+ + Malonyl-[acyl-carrier protein] -> 12-methyl-3-oxo-tetra-decanoyl-ACP + acyl carrier protein + CO2 | cytosol | 2.3.1.41 | HMPREF9973_RS00735 and HMPREF9973_RS00740 | -
3OAR12M14: 12-methyl-3-oxo-tetra-decanoyl-ACPNADP+ oxidoreductase | 12-methyl-3-oxo-tetra-decanoyl-ACP + H+ + NADPH <-> 12-methyl-3-hydroxy-tetra-decanoyl-ACP + NADP+ | cytosol | 1.1.1.100 | HMPREF9973_RS11305 or HMPREF9973_RS01820 | -
3HAD12M14: 12-methyl-3-hydroxy-tetra-decanoyl-ACP hydro-lyase | 12-methyl-3-hydroxy-tetra-decanoyl-ACP -> 12-methyl-trans-tetra-dec-2-enoyl-ACP + H2O | cytosol | 4.2.1.59 | - | -
EAR12M14x: 12-methyl-trans-tetra-dec-2-enoyl-ACPNAD+ oxidoreductase (A-specific) | 12-methyl-trans-tetra-dec-2-enoyl-ACP + H+ + NADH -> 12-methyl-tetra-decanoyl-ACP + NAD+ | cytosol | 1.3.1.9 | HMPREF9973_RS04030 | -
3OAS12M14: 12-methyl-tetra-decanoyl-ACPmalonyl-[acyl-carrier-protein] C-acyltransferase (decarboxylating) | 12-methyl-tetra-decanoyl-ACP + H+ + Malonyl-[acyl-carrier protein] -> 14-methyl-3-oxo-hexa-decanoyl-ACP + acyl carrier protein + CO2 | cytosol | 2.3.1.41 | HMPREF9973_RS00740 and HMPREF9973_RS00735 | -
3OAR14M16: 14-methyl-3-oxo-hexa-decanoyl-ACPNADP+ oxidoreductase | 14-methyl-3-oxo-hexa-decanoyl-ACP + H+ + NADPH <-> 14-methyl-3-hydroxy-hexa-decanoyl-ACP + NADP+ | cytosol | 1.1.1.100 | HMPREF9973_RS01820 or HMPREF9973_RS11305 | -
3HAD14M16: 14-methyl-3-hydroxy-hexa-decanoyl-ACP hydro-lyase | 14-methyl-3-hydroxy-hexa-decanoyl-ACP -> 14-methyl-trans-hexa-dec-2-enoyl-ACP + H2O | cytosol | 4.2.1.59 | - | -
EAR14M16x: 14-methyl-trans-hexa-dec-2-enoyl-ACPNAD+ oxidoreductase (A-specific) | 14-methyl-trans-hexa-dec-2-enoyl-ACP + H+ + NADH -> 14-methyl-hexa-decanoyl-ACP + NAD+ | cytosol | 1.3.1.9 | HMPREF9973_RS04030 | -
EAR10M11x: 10-methyl-trans-undec-2-enoyl-ACPNAD+ oxidoreductase (A-specific) | 10-methyl-trans-undec-2-enoyl-ACP + H+ + NADH -> 10-methyl-undecanoyl-ACP + NAD+ | cytosol | 1.3.1.9 | HMPREF9973_RS04030 | -
3OAS10M11: 10-methyl-undecanoyl-ACPmalonyl-[acyl-carrier-protein] C-acyltransferase (decarboxylating) | 10-methyl-undecanoyl-ACP + H+ + Malonyl-[acyl-carrier protein] -> 12-methyl-3-oxo-tridecanoyl-ACP + acyl carrier protein + CO2 | cytosol | 2.3.1.41 | HMPREF9973_RS00735 and HMPREF9973_RS00740 | -
3OAR12M13: 12-methyl-3-oxo-tridecanoyl-ACPNADP+ oxidoreductase | 12-methyl-3-oxo-tridecanoyl-ACP + H+ + NADPH <-> 12-methyl-3-hydroxy-tridecanoyl-ACP + NADP+ | cytosol | 1.1.1.100 | HMPREF9973_RS11305 or HMPREF9973_RS01820 | -
EAR12M13x: 12-methyl-trans-tridec-2-enoyl-ACPNAD+ oxidoreductase (A-specific) | 12-methyl-trans-tridec-2-enoyl-ACP + H+ + NADH -> 12-methyl-tridecanoyl-ACP + NAD+ | cytosol | 1.3.1.9 | HMPREF9973_RS04030 | -
3OAS12M13: 12-methyl-tridecanoyl-ACPmalonyl-[acyl-carrier-protein] C-acyltransferase (decarboxylating) | 12-methyl-tridecanoyl-ACP + H+ + Malonyl-[acyl-carrier protein] -> 14-methyl-3-oxo-pentadecanoyl-ACP + acyl carrier protein + CO2 | cytosol | 2.3.1.41 | HMPREF9973_RS00735 and HMPREF9973_RS00740 | -
3OAR14M15: 14-methyl-3-oxo-pentadecanoyl-ACPNADP+ oxidoreductase | 14-methyl-3-oxo-pentadecanoyl-ACP + H+ + NADPH <-> 14-methyl-3-hydroxy-pentadecanoyl-ACP + NADP+ | cytosol | 1.1.1.100 | HMPREF9973_RS11305 or HMPREF9973_RS01820 | -
EAR14M15x: 14-methyl-trans-pentadec-2-enoyl-ACPNAD+ oxidoreductase (A-specific) | 14-methyl-trans-pentadec-2-enoyl-ACP + H+ + NADH -> 14-methyl-pentadecanoyl-ACP + NAD+ | cytosol | 1.3.1.9 | HMPREF9973_RS04030 | -
EAR4M5x: 4-methyl-trans-pent-2-enoyl-ACPNAD+ oxidoreductase (A-specific) | 4-methyl-trans-pent-2-enoyl-ACP + H+ + NADH -> 4-methyl-pentanoyl-ACP + NAD+ | cytosol | 1.3.1.9 | HMPREF9973_RS04030 | -
3OAS4M5: 4-methyl-pentanoyl-ACPmalonyl-[acyl-carrier-protein] C-acyltransferase (decarboxylating) | 4-methyl-pentanoyl-ACP + H+ + Malonyl-[acyl-carrier protein] -> 6-methyl-3-oxo-heptanoyl-ACP + acyl carrier protein + CO2 | cytosol | 2.3.1.41 | HMPREF9973_RS00740 and HMPREF9973_RS00735 | -
3OAR6M7: 6-methyl-3-oxo-heptanoyl-ACPNADP+ oxidoreductase | 6-methyl-3-oxo-heptanoyl-ACP + H+ + NADPH <-> 6-methyl-3-hydroxy-heptanoyl-ACP + NADP+ | cytosol | 1.1.1.100 | HMPREF9973_RS11305 or HMPREF9973_RS01820 | -
EAR6M7x: 6-methyl-trans-hept-2-enoyl-ACPNAD+ oxidoreductase (A-specific) | 6-methyl-trans-hept-2-enoyl-ACP + H+ + NADH -> 6-methyl-heptanoyl-ACP + NAD+ | cytosol | 1.3.1.9 | HMPREF9973_RS04030 | -
3OAS6M7: 6-methyl-heptanoyl-ACPmalonyl-[acyl-carrier-protein] C-acyltransferase (decarboxylating) | 6-methyl-heptanoyl-ACP + H+ + Malonyl-[acyl-carrier protein] -> 8-methyl-3-oxo-nonanoyl-ACP + acyl carrier protein + CO2 | cytosol | 2.3.1.41 | HMPREF9973_RS00740 and HMPREF9973_RS00735 | -
3OAR8M9: 8-methyl-3-oxo-nonanoyl-ACPNADP+ oxidoreductase | 8-methyl-3-oxo-nonanoyl-ACP + H+ + NADPH <-> 8-methyl-3-hydroxy-nonanoyl-ACP + NADP+ | cytosol | 1.1.1.100 | HMPREF9973_RS01820 or HMPREF9973_RS11305 | -
EAR8M9x: 8-methyl-trans-non-2-enoyl-ACPNAD+ oxidoreductase (A-specific) | 8-methyl-trans-non-2-enoyl-ACP + H+ + NADH -> 8-methyl-nonanoyl-ACP + NAD+ | cytosol | 1.3.1.9 | HMPREF9973_RS04030 | -
3OAS8M9: 8-methyl-nonanoyl-ACPmalonyl-[acyl-carrier-protein] C-acyltransferase (decarboxylating) | 8-methyl-nonanoyl-ACP + H+ + Malonyl-[acyl-carrier protein] -> 10-methyl-3-oxo-undecanoyl-ACP + acyl carrier protein + CO2 | cytosol | 2.3.1.41 | HMPREF9973_RS00740 and HMPREF9973_RS00735 | -
3OAR10M11: 10-methyl-3-oxo-undecanoyl-ACPNADP+ oxidoreductase | 10-methyl-3-oxo-undecanoyl-ACP + H+ + NADPH <-> 10-methyl-3-hydroxy-undecanoyl-ACP + NADP+ | cytosol | 1.1.1.100 | HMPREF9973_RS11305 or HMPREF9973_RS01820 | -
ECOAH1R: 3-hydroxyacyl-CoA ((R)-3-hydroxybutanoyl-CoA) | (R)-3-hydroxybutanoyl-CoA(4-) <-> crotonoyl-CoA(4-) + H2O | cytosol | 4.2.1.55 | HMPREF9973_RS10265 | -
FACOAL140i: Fatty-Acid- Coenzyme A Ligase (Tetradecanoate) | ATP + CoA + tetradecanoate (n-C14:0) -> AMP + Diphosphate + Tetradecanoyl-CoA (n-C14:0CoA) | cytosol | 6.2.1.3 | EQW00_RS10915 or HMPREF9973_RS01910 or HMPREF9973_RS10380 | -
FACOAL160i: C160 Fatty Acid Activation | ATP + CoA + Hexadecanoate (n-C16:0) -> AMP + Palmitoyl-CoA (n-C16:0CoA) + Diphosphate | cytosol | 6.2.1.3 | HMPREF9973_RS10380 or EQW00_RS10915 or HMPREF9973_RS01910 | -
FACOAL161: Fatty-Acid- Coenzyme A Ligase (Hexadecenoate) | ATP + CoA + Hexadecenoate (n-C16:1) <-> AMP + Hexadecenoyl-CoA (n-C16:1CoA) + Diphosphate | cytosol | - | HMPREF9973_RS01910 or EQW00_RS10915 or HMPREF9973_RS10380 | -
FACOAL180i: C180 Fatty Acid Activation | ATP + CoA + octadecanoate (n-C18:0) -> AMP + Diphosphate + Stearoyl-CoA (n-C18:0CoA) | cytosol | 6.2.1.3 | HMPREF9973_RS01910 or EQW00_RS10915 or HMPREF9973_RS10380 | -
FACOAL181i: C181 Fatty Acid Activation | ATP + CoA + octadecenoate (n-C18:1) -> AMP + Octadecenoyl-CoA (n-C18:1CoA) + Diphosphate | cytosol | 6.2.1.3 | HMPREF9973_RS10380 or EQW00_RS10915 or HMPREF9973_RS01910 | -
FACOALAI15: fatty-acid--CoA ligase (ANTEISO15) | ATP + CoA + Fatty acid (Anteiso-C15:0) <-> fa4coa,Anteiso-C15:0 CoA Anteisopentadecanoyl-CoA + AMP + Diphosphate | cytosol | 6.2.1.3 | HMPREF9973_RS01910 or EQW00_RS10915 or HMPREF9973_RS10380 | -
FACOALAI17: fatty-acid--CoA ligase (ANTEISO17) | ATP + CoA + Fatty acid (Anteiso-C17:0) <-> fa12coa,Anteiso-C17:0 CoA Anteisoheptadecanoyl-CoA + AMP + Diphosphate | cytosol | 6.2.1.3 | HMPREF9973_RS10380 or EQW00_RS10915 or HMPREF9973_RS01910 | -
FACOALI14: fatty-acid--CoA ligase (ISO14) | ATP + CoA + Fatty acid (Iso-C14:0) <-> AMP + fa1coa,Iso-C14:0 CoA Isotetradecanoyl-CoA + Diphosphate | cytosol | 6.2.1.3 | HMPREF9973_RS01910 or EQW00_RS10915 or HMPREF9973_RS10380 | -
FACOALI15: fatty-acid--CoA ligase (ISO15) | ATP + CoA + Fatty acid (Iso-C15:0) <-> AMP + fa3coa,Iso-C15:0 CoA Isopentadecanoyl-CoA + Diphosphate | cytosol | 6.2.1.3 | HMPREF9973_RS10380 or EQW00_RS10915 or HMPREF9973_RS01910 | -
FACOALI16: fatty-acid--CoA ligase (ISO16) | ATP + CoA + Fatty acid (iso-C16:0) <-> AMP + fa6coa,Iso-C16:0 CoA Isohexadecanoyl-CoA + Diphosphate | cytosol | 6.2.1.3 | HMPREF9973_RS01910 or EQW00_RS10915 or HMPREF9973_RS10380 | -
FACOALI17: fatty-acid--CoA ligase (ISO17) | ATP + CoA + Fatty acid (Iso-C17:0) <-> AMP + fa11coa, Iso-C17:0 CoA Isoheptadecanoyl-CoA + Diphosphate | cytosol | 6.2.1.3 | HMPREF9973_RS10380 or EQW00_RS10915 or HMPREF9973_RS01910 | -
HACD1: 3-hydroxyacyl-CoA dehydrogenase (acetoacetyl-CoA) | Acetoacetyl-CoA + H+ + NADH <-> (S)-3-hydroxybutanoyl-CoA(4-) + NAD+ | cytosol | 1.1.1.35 | (unknown gene and (EQW00_RS03020 or HMPREF9973_RS10260 or HMPREF9973_RS06720 or WP_002504231.1 or HMPREF9973_RS10705)) or (EQW00_RS03020 or HMPREF9973_RS10260 or HMPREF9973_RS06720 or WP_002504231.1 or HMPREF9973_RS10705) | -
HACD2: 3-hydroxyacyl-CoA dehydrogenase (3-oxohexanoyl-CoA) | 3-Oxohexanoyl-CoA + H+ + NADH <-> (S)-3-Hydroxyhexanoyl-CoA + NAD+ | cytosol | 1.1.1.35 | ((WP_002504231.1 or HMPREF9973_RS10705 or HMPREF9973_RS06720 or HMPREF9973_RS10260 or EQW00_RS03020) and unknown gene) or (HMPREF9973_RS10705 or WP_002504231.1 or HMPREF9973_RS06720 or HMPREF9973_RS10260 or EQW00_RS03020) | -
HACD3: 3-hydroxyacyl-CoA dehydrogenase (3-oxooctanoyl-CoA) | 3-Oxooctanoyl-CoA + H+ + NADH <-> (S)-3-Hydroxyoctanoyl-CoA + NAD+ | cytosol | 1.1.1.35 | ((HMPREF9973_RS10705 or WP_002504231.1 or HMPREF9973_RS06720 or HMPREF9973_RS10260 or EQW00_RS03020) and unknown gene) or (WP_002504231.1 or HMPREF9973_RS10705 or HMPREF9973_RS06720 or HMPREF9973_RS10260 or EQW00_RS03020) | -
HACD4: 3-hydroxyacyl-CoA dehydrogenase (3-oxodecanoyl-CoA) | 3-Oxodecanoyl-CoA + H+ + NADH <-> (S)-3-Hydroxydecanoyl-CoA + NAD+ | cytosol | 1.1.1.35 | (unknown gene and (HMPREF9973_RS06720 or HMPREF9973_RS10705 or WP_002504231.1 or EQW00_RS03020 or HMPREF9973_RS10260)) or (EQW00_RS03020 or HMPREF9973_RS10260 or HMPREF9973_RS06720 or HMPREF9973_RS10705 or WP_002504231.1) | -
HACD5: 3-hydroxyacyl-CoA dehydrogenase (3-oxododecanoyl-CoA) | 3-Oxododecanoyl-CoA + H+ + NADH <-> (S)-3-Hydroxydodecanoyl-CoA + NAD+ | cytosol | 1.1.1.35 | (unknown gene and (HMPREF9973_RS10260 or EQW00_RS03020 or WP_002504231.1 or HMPREF9973_RS10705 or HMPREF9973_RS06720)) or (WP_002504231.1 or HMPREF9973_RS10705 or HMPREF9973_RS06720 or HMPREF9973_RS10260 or EQW00_RS03020) | -
HACD6: 3-hydroxyacyl-CoA dehydrogenase (3-oxotetradecanoyl-CoA) | 3-Oxotetradecanoyl-CoA + H+ + NADH <-> (S)-3-Hydroxytetradecanoyl-CoA + NAD+ | cytosol | 1.1.1.35 | (unknown gene and (WP_002504231.1 or HMPREF9973_RS10705 or HMPREF9973_RS06720 or HMPREF9973_RS10260 or EQW00_RS03020)) or (HMPREF9973_RS10705 or WP_002504231.1 or HMPREF9973_RS06720 or HMPREF9973_RS10260 or EQW00_RS03020) | -
HACD7: 3-hydroxyacyl-CoA dehydrogenase (3-oxohexadecanoyl-CoA) | 3-oxopalmitoyl-CoA(4-) + H+ + NADH <-> (S)-3-Hydroxyhexadecanoyl-CoA + NAD+ | cytosol | 1.1.1.35 | (unknown gene and (HMPREF9973_RS10260 or EQW00_RS03020 or HMPREF9973_RS10705 or WP_002504231.1 or HMPREF9973_RS06720)) or (EQW00_RS03020 or HMPREF9973_RS10260 or HMPREF9973_RS06720 or WP_002504231.1 or HMPREF9973_RS10705) | -
HACD9: 3-hydroxyacyl-CoA dehydrogenase (2-Methylacetoacetyl-CoA) | (2S,3S)-3-hydroxy-2-methylbutanoyl-CoA(4-) + NAD+ <-> 2-methylacetoacetyl-CoA(4-) + H+ + NADH | cytosol | 1.1.1.35 | (unknown gene and (HMPREF9973_RS06720 or WP_002504231.1 or HMPREF9973_RS10705 or EQW00_RS03020 or HMPREF9973_RS10260)) or (HMPREF9973_RS06720 or WP_002504231.1 or HMPREF9973_RS10705 or EQW00_RS03020 or HMPREF9973_RS10260) | -
HADPCOADH3: 3-hydroxyadipyl-CoA dehydrogenase (NADH) | (3S)-3-Hydroxyadipyl-CoA + NAD+ -> H+ + NADH + 3-Oxoadipyl-CoA | cytosol | 1.1.1.35 | ((EQW00_RS03020 or HMPREF9973_RS10260 or HMPREF9973_RS06720 or HMPREF9973_RS10705 or WP_002504231.1) and unknown gene) or (HMPREF9973_RS10260 or EQW00_RS03020 or HMPREF9973_RS10705 or WP_002504231.1 or HMPREF9973_RS06720) | -
KAS14: beta-ketoacyl-ACP synthase | Acetyl-ACP + H+ + Malonyl-[acyl-carrier protein] -> acyl carrier protein + Acetoacetyl-ACP + CO2 | cytosol | 2.3.1.41 | HMPREF9973_RS00740 and HMPREF9973_RS00735 | -
3OAR40: 3-oxoacyl-[acyl-carrier-protein] reductase (n-C4:0) | Acetoacetyl-ACP + H+ + NADPH <-> (3R)-3-Hydroxyacyl-[acyl-carrier protein] + NADP+ | cytosol | 1.1.1.100 | HMPREF9973_RS01820 or HMPREF9973_RS11305 | -
3HAD40: 3-hydroxyacyl-[acyl-carrier-protein] dehydratase (n-C4:0) | (3R)-3-Hydroxyacyl-[acyl-carrier protein] -> But-2-enoyl-[acyl-carrier protein] + H2O | cytosol | 4.2.1.59 | - | -
EAR40x: enoyl-[acyl-carrier-protein] reductase (NADH) (n-C4:0) | But-2-enoyl-[acyl-carrier protein] + H+ + NADH -> Butyryl-ACP (n-C4:0ACP) + NAD+ | cytosol | 1.3.1.9 | HMPREF9973_RS04030 | -
3OAS60: 3-oxoacyl-[acyl-carrier-protein] synthase (n-C6:0) | Butyryl-ACP (n-C4:0ACP) + H+ + Malonyl-[acyl-carrier protein] -> 3-Oxohexanoyl-[acyl-carrier protein] + acyl carrier protein + CO2 | cytosol | 2.3.1.41 | HMPREF9973_RS00740 and HMPREF9973_RS00735 | -
3OAR60: 3-oxoacyl-[acyl-carrier-protein] reductase (n-C6:0) | 3-Oxohexanoyl-[acyl-carrier protein] + H+ + NADPH <-> (R)-3-Hydroxyhexanoyl-[acyl-carrier protein] + NADP+ | cytosol | 1.1.1.100 | HMPREF9973_RS01820 or HMPREF9973_RS11305 | -
3HAD60: 3-hydroxyacyl-[acyl-carrier-protein] dehydratase (n-C6:0) | (R)-3-Hydroxyhexanoyl-[acyl-carrier protein] -> H2O + trans-Hex-2-enoyl-[acyl-carrier protein] | cytosol | 4.2.1.59 | - | -
EAR60x: enoyl-[acyl-carrier-protein] reductase (NADH) (n-C6:0) | H+ + NADH + trans-Hex-2-enoyl-[acyl-carrier protein] -> Hexanoyl-ACP (n-C6:0ACP) + NAD+ | cytosol | 1.3.1.9 | HMPREF9973_RS04030 | -
3OAS80: 3-oxoacyl-[acyl-carrier-protein] synthase (n-C8:0) | H+ + Hexanoyl-ACP (n-C6:0ACP) + Malonyl-[acyl-carrier protein] -> 3-Oxooctanoyl-[acyl-carrier protein] + acyl carrier protein + CO2 | cytosol | 2.3.1.41 | HMPREF9973_RS00740 and HMPREF9973_RS00735 | -
3OAR80: 3-oxoacyl-[acyl-carrier-protein] reductase (n-C8:0) | 3-Oxooctanoyl-[acyl-carrier protein] + H+ + NADPH <-> (R)-3-Hydroxyoctanoyl-[acyl-carrier protein] + NADP+ | cytosol | 1.1.1.100 | HMPREF9973_RS01820 or HMPREF9973_RS11305 | -
3HAD80: 3-hydroxyacyl-[acyl-carrier-protein] dehydratase (n-C8:0) | (R)-3-Hydroxyoctanoyl-[acyl-carrier protein] -> H2O + trans-Oct-2-enoyl-[acyl-carrier protein] | cytosol | 4.2.1.59 | - | -
EAR80x: enoyl-[acyl-carrier-protein] reductase (NADH) (n-C8:0) | H+ + NADH + trans-Oct-2-enoyl-[acyl-carrier protein] -> NAD+ + Octanoyl-ACP (n-C8:0ACP) | cytosol | 1.3.1.9 | HMPREF9973_RS04030 | -
3OAS100: 3-oxoacyl-[acyl-carrier-protein] synthase (n-C10:0) | H+ + Malonyl-[acyl-carrier protein] + Octanoyl-ACP (n-C8:0ACP) -> 3-Oxodecanoyl-[acyl-carrier protein] + acyl carrier protein + CO2 | cytosol | 2.3.1.41 | HMPREF9973_RS00740 and HMPREF9973_RS00735 | -
3OAR100: 3-oxoacyl-[acyl-carrier-protein] reductase (n-C10:0) | 3-Oxodecanoyl-[acyl-carrier protein] + H+ + NADPH <-> (R)-3-Hydroxydecanoyl-[acyl-carrier protein] + NADP+ | cytosol | 1.1.1.100 | HMPREF9973_RS11305 or HMPREF9973_RS01820 | -
3HAD100: 3-hydroxyacyl-[acyl-carrier-protein] dehydratase (n-C10:0) | (R)-3-Hydroxydecanoyl-[acyl-carrier protein] -> H2O + trans-Dec-2-enoyl-[acyl-carrier protein] | cytosol | 4.2.1.59 | - | -
EAR100x: enoyl-[acyl-carrier-protein] reductase (NADH) (n-C10:0) | H+ + NADH + trans-Dec-2-enoyl-[acyl-carrier protein] -> Decanoyl-ACP (n-C10:0ACP) + NAD+ | cytosol | 1.3.1.9 | HMPREF9973_RS04030 | -
3OAS120: 3-oxoacyl-[acyl-carrier-protein] synthase (n-C12:0) | Decanoyl-ACP (n-C10:0ACP) + H+ + Malonyl-[acyl-carrier protein] -> 3-Oxododecanoyl-[acyl-carrier protein] + acyl carrier protein + CO2 | cytosol | 2.3.1.41 | HMPREF9973_RS00735 and HMPREF9973_RS00740 | -
3OAR120: 3-oxoacyl-[acyl-carrier-protein] reductase (n-C12:0) | 3-Oxododecanoyl-[acyl-carrier protein] + H+ + NADPH <-> (R)-3-Hydroxydodecanoyl-[acyl-carrier protein] + NADP+ | cytosol | 1.1.1.100 | HMPREF9973_RS11305 or HMPREF9973_RS01820 | -
3HAD120: 3-hydroxyacyl-[acyl-carrier-protein] dehydratase (n-C12:0) | (R)-3-Hydroxydodecanoyl-[acyl-carrier protein] -> H2O + trans-Dodec-2-enoyl-[acyl-carrier protein] | cytosol | 4.2.1.59 | - | -
EAR120x: enoyl-[acyl-carrier-protein] reductase (NADH) (n-C12:0) | H+ + NADH + trans-Dodec-2-enoyl-[acyl-carrier protein] -> Dodecanoyl-ACP (n-C12:0ACP) + NAD+ | cytosol | 1.3.1.9 | HMPREF9973_RS04030 | -
3OAS140: 3-oxoacyl-[acyl-carrier-protein] synthase (n-C14:0) | Dodecanoyl-ACP (n-C12:0ACP) + H+ + Malonyl-[acyl-carrier protein] -> 3-Oxotetradecanoyl-[acyl-carrier protein] + acyl carrier protein + CO2 | cytosol | 2.3.1.41 | HMPREF9973_RS00740 and HMPREF9973_RS00735 | -
3OAR140: 3-oxoacyl-[acyl-carrier-protein] reductase (n-C14:0) | 3-Oxotetradecanoyl-[acyl-carrier protein] + H+ + NADPH <-> (R)-3-Hydroxytetradecanoyl-[acyl-carrier protein] + NADP+ | cytosol | 1.1.1.100 | HMPREF9973_RS01820 or HMPREF9973_RS11305 | -
3HAD140: 3-hydroxyacyl-[acyl-carrier-protein] dehydratase (n-C14:0) | (R)-3-Hydroxytetradecanoyl-[acyl-carrier protein] -> H2O + trans-Tetradec-2-enoyl-[acyl-carrier protein] | cytosol | 4.2.1.59 | - | -
EAR140x: enoyl-[acyl-carrier-protein] reductase (NADH) (n-C14:0) | H+ + NADH + trans-Tetradec-2-enoyl-[acyl-carrier protein] -> Myristoyl-ACP (n-C14:0ACP) + NAD+ | cytosol | 1.3.1.9 | HMPREF9973_RS04030 | -
3OAS160: 3-oxoacyl-[acyl-carrier-protein] synthase (n-C16:0) | H+ + Malonyl-[acyl-carrier protein] + Myristoyl-ACP (n-C14:0ACP) -> 3-Oxohexadecanoyl-[acyl-carrier protein] + acyl carrier protein + CO2 | cytosol | 2.3.1.41 | HMPREF9973_RS00740 and HMPREF9973_RS00735 | -
3OAR160: 3-oxoacyl-[acyl-carrier-protein] reductase (n-C16:0) | 3-Oxohexadecanoyl-[acyl-carrier protein] + H+ + NADPH <-> R-3-hydroxypalmitoyl-[acyl-carrier protein] + NADP+ | cytosol | 1.1.1.100 | HMPREF9973_RS01820 or HMPREF9973_RS11305 | -
3HAD160: 3-hydroxyacyl-[acyl-carrier-protein] dehydratase (n-C16:0) | R-3-hydroxypalmitoyl-[acyl-carrier protein] -> H2O + trans-Hexadec-2-enoyl-[acyl-carrier protein] | cytosol | 4.2.1.59 | - | -
EAR160x: enoyl-[acyl-carrier-protein] reductase (NADH) (n-C16:0) | H+ + NADH + trans-Hexadec-2-enoyl-[acyl-carrier protein] -> NAD+ + Palmitoyl-ACP (n-C16:0ACP) | cytosol | 1.3.1.9 | HMPREF9973_RS04030 | -
3OAS180: 3-oxoacyl-[acyl-carrier-protein] synthase (n-C18:0) | H+ + Malonyl-[acyl-carrier protein] + Palmitoyl-ACP (n-C16:0ACP) -> 3-Oxooctadecanoyl-[acyl-carrier protein] + acyl carrier protein + CO2 | cytosol | 2.3.1.41 | HMPREF9973_RS00740 and HMPREF9973_RS00735 | -
3OAR180: 3-oxoacyl-[acyl-carrier-protein] reductase (n-C18:0) | 3-Oxooctadecanoyl-[acyl-carrier protein] + H+ + NADPH <-> (R)-3-Hydroxyoctadecanoyl-[acyl-carrier protein] + NADP+ | cytosol | 1.1.1.100 | HMPREF9973_RS01820 or HMPREF9973_RS11305 | -
3HAD180: 3-hydroxyacyl-[acyl-carrier-protein] dehydratase (n-C18:0) | (R)-3-Hydroxyoctadecanoyl-[acyl-carrier protein] -> H2O + trans-octadec-2-enoyl-[acyl-carrier protein] | cytosol | 4.2.1.59 | - | -
EAR180x: enoyl-[acyl-carrier-protein] reductase (NADH) (n-C18:0) | H+ + NADH + trans-octadec-2-enoyl-[acyl-carrier protein] -> NAD+ + Octadecanoyl-ACP (n-C18:0ACP) | cytosol | 1.3.1.9 | HMPREF9973_RS04030 | -
RE0577C: Palmitoyl Coenzyme A Hydrolase | arachidyl coenzyme A + H2O <-> arachidate + CoA + H+ | cytosol | - | menI | -

Genes: HMPREF9973_RS11305, HMPREF9973_RS01820, HMPREF9973_RS00740, HMPREF9973_RS00735, HMPREF9973_RS04030, HMPREF9973_RS10265, EQW00_RS10915, HMPREF9973_RS01910, HMPREF9973_RS10380, EQW00_RS03020, HMPREF9973_RS10260, HMPREF9973_RS06720, WP_002504231.1, HMPREF9973_RS10705, menI